Organism: Rattus norvegicus
Category: Metabolite Pathway / Metabolic

Description:
A triglyceride (TG, triacylglycerol, TAG, or triacylglyceride) is an ester derived from glycerol and three fatty acids. Triglycerides are the main constituents of body fat in humans and other animals, as well as vegetable fat. They are also present in the blood to enable the bidirectional transference of adipose fat and blood glucose from the liver, and are a major component of human skin oils (Wikipedia). De novo biosynthesis of triglycerides is also known as the phosphatidic acid pathway, and it is mainly associated with the liver and adipose tissue. All membrane-localized enzymes are coloured dark green in the image. First, dihydroxyacetone phosphate (or glycerone phosphate) from glycolysis is used by the cytosolic enzyme glycerol-3-phosphate dehydrogenase [NAD(+)] to synthesize sn-glycerol 3-phosphate. Second, the mitochondrial outer membrane enzyme glycerol-3-phosphate acyltransferase esterifies an acyl-group to the sn-1 position of sn-glycerol 3-phosphate to form 1-acyl-sn-glycerol 3-phosphate (lysophosphatidic acid or LPA). The next three steps are localized to the endoplasmic reticulum membrane. The enzyme 1-acyl-sn-glycerol-3-phosphate acyltransferase converts LPA into phosphatidic acid (1,2-diacyl-sn-glycerol 3-phosphate) by esterifying an acyl-group to the sn-2 position of the glycerol backbone. Next, magnesium-dependent phosphatidate phosphatase catalyzes the conversion of phosphatidic acid into diacylglycerol. Last, the enzyme diacylglycerol O-acyltransferase synthesizes triacylglycerol from diacylglycerol and a fatty acyl-CoA.

Reactions:
1. NADH + Dihydroxyacetone phosphate + Hydrogen Ion => NAD + Glycerol 3-phosphate; catalyst: Glycerol-3-phosphate dehydrogenase [NAD(+)], cytoplasmic (Gpd1l)
2. Eicosanoyl-CoA + Glycerol 3-phosphate => Coenzyme A + LPA(20:0/0:0); catalyst: Glycerol-3-phosphate acyltransferase 2, mitochondrial (Gpat2)
3. Transport: LPA(20:0/0:0) [Mitochondrial Outer Membrane] => LPA(20:0/0:0) [Endoplasmic Reticulum Membrane]
4. LPA(20:0/0:0) + Stearoyl-CoA => Coenzyme A + PA(20:0/18:0); catalyst: 1-acylglycerol-3-phosphate O-acyltransferase 1
5. Water + PA(20:0/18:0) => DG(20:0/18:0/0:0) + Phosphate; catalyst: Lipin 2
6. DG(20:0/18:0/0:0) + Heptadecanoyl-CoA => Coenzyme A + TG(20:0/18:0/17:0); catalyst: Diacylglycerol O-acyltransferase (Dgat1)

Linked pathways:
Glycolysis via Dihydroxyacetone phosphate

Proteins:
Glycerol-3-phosphate dehydrogenase [NAD(+)] (Gpd1l, D3ZAP9); Glycerol-3-phosphate acyltransferase 2, mitochondrial (Gpat2, D3ZI76); 1-acylglycerol-3-phosphate O-acyltransferase 1; Lipin 2; Diacylglycerol O-acyltransferase 1 (Dgat1, Q9ERM3)

Metabolites:
Coenzyme A; DG(20:0/18:0/0:0); Dihydroxyacetone phosphate; Eicosanoyl-CoA; Glycerol 3-phosphate; Heptadecanoyl-CoA; Hydrogen Ion; LPA(20:0/0:0); NAD; NADH; PA(20:0/18:0); Phosphate; Stearoyl-CoA; TG(20:0/18:0/17:0); Water

References:
PMID 15057822, PMID 22673903

Pathway: De Novo Triacylglycerol Biosynthesis TG(20:0/18:0/17:0) (SMP0104576, PW105617)